bin_017 (David-Lee86/min-com-choc): tRNA processing
Organism: an organism or community that the file does not name
10 reactions and 3 genes.

- a polycistronic tRNA precursor + H2O -> a tRNA precursor with a 5' extension and a short 3' extension + a polycistronic tRNA precursor in the cytosol. RXN0-6485, encoded by bin_017_contig6_443352_446450_+.
- a polycistronic tRNA precursor + H2O -> a tRNA precursor with a 5' extension and a long 3' trailer + a polycistronic tRNA precursor in the cytosol. RXN0-6478, encoded by bin_017_contig6_443352_446450_+.
- a tRNA precursor with a 5' extension and a long 3' trailer + H2O -> a tRNA precursor with a 5' extension and a short 3' extension + a nucleoside 5'-monophosphate in the cytosol. RXN0-6479, no gene assigned.
- a tRNA precursor with a 5' extension and a short 3' extension -> a tRNA precursor with a 5' extension + a ribonucleoside 5'-monophosphate in the cytosol. RXN0-6483, encoded by (bin_017_contig6_324989_325633_+) or (bin_017_contig6_744506_745543_-).
- a tRNA precursor with a 5' extension + H2O -> an uncharged tRNA + a tRNA fragment in the cytosol. RXN0-6480, no gene assigned.
- a tRNA precursor with a 5' extension and a short 3' extension + H2O -> a tRNA precursor with a short 3' extension + a tRNA fragment in the cytosol. RNase P, no gene assigned.
- a tRNA precursor with a short 3' extension -> an uncharged tRNA + a nucleoside 5'-monophosphate in the cytosol. RXN0-6484, encoded by (bin_017_contig6_324989_325633_+) or (bin_017_contig6_744506_745543_-).
- a tRNA precursor with a short 3' extension + phosphate -> an uncharged tRNA + a ribonucleoside diphosphate in the cytosol. RXN0-6482, no gene assigned.
- a tRNA precursor with a 5' extension and a short 3' extension + phosphate -> a tRNA precursor with a 5' extension + a ribonucleoside diphosphate in the cytosol. RXN0-6481, no gene assigned.
- a tRNA precursor with a 5' extension and a long 3' trailer + H2O -> a tRNA precursor with a 5' extension + a ribonucleoside 5'-monophosphate in the cytosol. 5'-exoribonuclease (misleading), no gene assigned.

Genes: bin_017_contig6_443352_446450_+, bin_017_contig6_324989_325633_+, bin_017_contig6_744506_745543_-